28129.60 (emmamglass/PATHGENN): Reactions with no subsystem
Organism: Prevotella denticola
82 reactions and 97 genes.
Identifiers like pdn:HMPREF9137_0421 are KEGG genes, often of other species, which seem to stand in for this genome's matching genes.

1. Alpha-Amylase, Amy3, Putative / 1,4-Alpha-D-Glucan Glucanohydrolase, Putative (rxn31228_c), EC 3.2.1.1
   Starch <=> Dextrin  (cytosol)
   Genes: pdn:HMPREF9137_0421 or arv:C7N77_07575 or gct:GC56T3_2854 or pdn:HMPREF9137_0735 or pdn:HMPREF9137_0727 or pdn:HMPREF9137_1000 or pdn:HMPREF9137_1481

2. Monocarboxylic acid amide amidohydrolase (rxn06522_c), EC 3.5.1.4
   Monocarboxylic acid amide + H2O <=> Carboxylic acid + NH3  (cytosol)
   Genes: lagg:B0E33_10030

3. UDP-glucose:ditrans,octacis-undecaprenyl-phosphate glucose phosphotransferase (rxn16485_c), EC 2.7.8.31
   (2Z,6Z,10Z,14Z,18Z,22Z,26Z,30Z,34E,38E)-3,7,11,15,19,23,27,31,35,39,43-undecamethyltetratetraconta-2,6,10,14,18,22,26,30,34,38,42-undecaen-1-yl phosphate + UDP-glucose <=> alpha-D-Glucopyranosyl-diphospho-ditrans,octacis-undecaprenol + UMP  (cytosol)
   Genes: bfs:BF9343_2695 or bbt:BBta_1068 or hni:W911_04430

4. 1.3.1.10-RXN (rxn37889_c), EC 1.3.1.104, 1.3.1.39
   Acyl-[acyl-carrier protein] + NADP <=> trans-2,3-Dehydroacyl-[acyl-carrier protein] + NADPH + H+  (cytosol)
   Genes: pdn:HMPREF9137_0362

5. dTDPglucose 4-epimerase (rxn32605_c), EC 5.1.3.2
   dTDPglucose <=> dTDP-galactose  (cytosol)
   Genes: pet:PEIBARAKI_6734 or pdn:HMPREF9137_2369

6. O3-Acetyl-L-serine acetate-lyase (adding hydrogen sulfide) (rxn33241_c), EC 2.5.1.47, 2.5.1.49
   H2S2O3 + O-Acetyl-L-serine + trdrd <=> Acetate + Sulfite + trdox + H+ + L-Cysteine  (cytosol)
   Genes: pfla:Pflav_073950 or pdn:HMPREF9137_0236 or pdn:HMPREF9137_0235

7. Hydrogen Sulfide Nadp Oxidoreductase (rxn31408_c)
   3 H2O + NADP + H2S <=> NADPH + 5 H+ + Sulfite  (cytosol)
   Genes: rpc:RPC_0660 or nbl:GJV52_11805

8. thiazole phosphate synthesis (rxn09310_c)
   ATP + L-Tyrosine + L-Cysteine + 1-deoxy-D-xylulose5-phosphate => 4-Hydroxy-benzylalcohol + H2O + CO2 + PPi + AMP + L-Alanine + 2 H+ + 4-Methyl-5--2-phosphoethyl-thiazole  (cytosol)

9. N-Acetylmuramoyl-Ala amidohydrolase (rxn02875_c), EC 3.5.1.28
   N-Acetylmuramoyl-Ala + H2O <=> N-Acetyl-D-muramoate + L-Alanine  (cytosol)
   Genes: pdn:HMPREF9137_2497 or aso:SFBmNL_00249 or lys:LBYS11_15145 or stj:SALIVA_1009 or rae:G148_0210 or kzo:NCTC404_02059 or afla:FHG64_01435

10. Protein biosynthesis (protein_rxn)
   0.5 L-Alanine + 0.25 L-Arginine + 0.5 L-Asparagine + 0.5 L-Aspartate + 0.05 L-Cysteine + 0.25 L-Glutamine + 0.5 L-Glutamate + 0.5 Glycine + 0.05 L-Histidine + 0.5 L-Isoleucine + 0.5 L-Leucine + 0.5 L-Lysine + 0.25 L-Methionine + 0.5 L-Phenylalanine + 0.25 L-Proline + 0.5 L-Serine + 0.5 L-Threonine + 0.05 L-Tryptophan + 0.25 L-Tyrosine + 0.5 L-Valine + H2O + 20 ATP => Protein biosynthesis + 20 ADP + 20 Phosphate  (cytosol)

11. Biomass Reaction (biomass_GmNeg)
   0.4 Protein biosynthesis + 0.15 RNA transcription + 0.05 DNA replication + 0.05 Lipid + 0.2 Cofactor Pool + 20 H2O + 20 ATP => Biomass + 20 ADP + 20 Phosphate  (cytosol)

12. 4-hydroxy-benzyl-alcohol dehydrogenase (rxn12239_c)
   NAD + 4-Hydroxy-benzylalcohol => NADH + H+ + p-Hydroxybenzaldehyde  (cytosol)

13. Cyanoglycoside glucohydrolase (rxn32425_c), EC 3.2.1.21
   Cyanoglycoside + H2O <=> Cyanohydrin + D-Glucose  (cytosol)
   Genes: pary:A4V02_09075 or noa:BKM31_32915 or pdn:HMPREF9137_1998

14. B-Galactosidase (rxn29965_c), EC 3.2.1.108, 3.2.1.23
   Galactose + D-Glucose => LACT + H2O  (cytosol)
   Genes: jag:GJA_2345 or pdn:HMPREF9137_0566 or pdn:HMPREF9137_2183 or fmg:HYN48_03960 or alus:STSP2_02529 or lrs:PX52LOC_03356 or pdn:HMPREF9137_1735

15. Atp:L-Selenomethione S-Adenosyltransferase (rxn03264_c), EC 2.5.1.6
   Selenomethionine + H2O + ATP <=> Se-Adenosylselenomethionine + Phosphate + PPi + H+  (cytosol)
   Genes: pdn:HMPREF9137_0431 or pfus:ADJ77_10425

16. 2-oxoglutarate synthase (rxn31312_c), EC 1.2.7.3
   Succinyl-CoA + Reducedferredoxin + CO2 + H+ <=> 2-Oxoglutarate + Oxidizedferredoxin + CoA  (cytosol)
   Genes: pdn:HMPREF9137_1429 or pdn:HMPREF9137_1430 or pdn:HMPREF9137_0542 or pdn:HMPREF9137_0543 or pdn:HMPREF9137_1431 or pdn:HMPREF9137_1432

17. (FeFe)-hydrogenase (rxn35454_c), EC 1.12.7.2, 1.12.99.-
   2 H+ + 2 Reducedferredoxin <=> H2 + 2 Oxidizedferredoxin  (cytosol)
   Genes: atm:ANT_22050 or mfo:Metfor_0144

18. Fructokinase (rxn33497_c), EC 2.7.1.1, 2.7.1.4
   ATP + D-Fructose <=> D-fructose-6-phosphate + ADP + H+  (cytosol)
   Genes: pdn:HMPREF9137_0678 or pdn:HMPREF9137_0674

19. R05617_c (rxn31476_c)
   14 Farnesylfarnesylgeraniol + 37 1-4-Dihydroxy-2-naphthoate <=> 47 2dmmq7 + 27 CO2 + 14 PPi + 135 H+  (cytosol)
   Genes: pdn:HMPREF9137_0214

20. Os03g0599800 protein (rxn21936_c), EC 5.4.99.30
   UDP-L-arabinofuranose <=> UDP-L-arabinose  (cytosol)
   Genes: poc:NCTC13071_01973

21. CTP:tRNA cytidylyltransferase (rxn16221_c), EC 2.7.7.72
   CTP + tRNA with a 3' cytidine <=> tRNA with a 3' CC + PPi + H+  (cytosol)
   Genes: fjo:Fjoh_4906

22. ATP:tRNA adenylyltransferase (rxn16223_c), EC 2.7.7.72
   tRNA with a 3' CC + ATP <=> tRNA with a 3' CCA end + PPi + H+  (cytosol)
   Genes: fjo:Fjoh_4906

23. Pled (rxn26310_c), EC 2.7.7.65
   2 GTP <=> cdiGMP + 2 PPi + 2 H+  (cytosol)
   Genes: tam:Theam_0166 or pek:FFJ24_001360 or spdr:G6053_08990 or gsb:GSUB_10625 or sbx:CA265_01480 or tjr:TherJR_1765 or acaa:ACAN_0617 or pseg:D3H65_14115

24. Phosphodiesterase (Misleading) (rxn26073_c), EC 3.1.4.52
   H2O + cdiGMP <=> 5'-Phosphoguanylyl(3'->5')guanosine + H+  (cytosol)
   Genes: van:VAA_03252

25. ATP:N-acetyl-D-glucosamine 1-phosphotransferase (rxn15882_c), EC 2.7.1.162
   ATP + N-Acetyl-beta-D-glucosamine <=> 2-acetamido-2-deoxy-1-O-phosphonato-alpha-D-glucopyranose + ADP + H+  (cytosol)
   Genes: neo:CYG48_15155 or pmz:HMPREF0659_A5818

26. ATP:N-acetyl-D-hexosamine 1-phosphotransferase (rxn15880_c), EC 2.7.1.162
   N-Acetyl-D-hexosamine + ATP <=> 2-acetamido-2-deoxy-1-O-phosphonato-alpha-D-glucopyranose + ADP + H+  (cytosol)
   Genes: arca:HC352_08700

27. Udp Glucose Nad 6 Oxidoreductase (rxn31394_c)
   H2O + NAD + UDP-glucose => NADH + 4 H+ + UDPglucuronate  (cytosol)
   Genes: pdn:HMPREF9137_1465

28. Alpha-D-Glucuronate:N-Acetyl-Beta-D-Galactosaminyl-(1->4)-Beta-D-Glucuronosyl-Proteoglycan 3-Beta-Glucuronosyltransferase (rxn07241_c), EC 2.4.1.226
   N-Acetyl-beta-D-galactosaminyl-(1->4)-beta-D- glucuronosylproteoglycan + UDPglucuronate <=> beta-D-Glucuronosyl-(1->3)-N-acetyl-beta-D-galactosaminyl-(1->4)- beta-D-glucuronosylproteoglycan + UDP  (cytosol)
   Genes: this:HZT40_01845 or fbl:Fbal_0446 or ag:BAC00523

29. 3'(2'),5'-BISPHOSPHATE-NUCLEOTIDASE-RXN (rxn32810_c), EC 3.1.3.7
   H2O + Adenosine 3-5-bisphosphate => Phosphate + AMP  (cytosol)
   Genes: dal:Dalk_2742 or kst:KSMBR1_2007 or pdn:HMPREF9137_1071

30. rxn03282 (rxn03282_c), EC 1.1.1.1
   5beta-Cholestane-3alpha,7alpha,26-triol + NAD <=> 3alpha,7alpha-Dihydroxy-5beta-cholestan-26-al + NADH + H+  (cytosol)
   Genes: lli:uc509_1501

31. GDP-mannose:D-Glc-beta-(1->4)-Glc-alpha-1-diphospho-ditrans,octacis-undecaprenol 3-alpha-mannosyltransferase (rxn16581_c), EC 2.4.1.252
   D-Glc-beta-(1->4)-Glc-alpha-1-diphospho-ditrans,octacis-undecaprenol + GDP-mannose <=> D-Man-alpha-(1->3)-D-Glc-beta-(1->4)-D-Glc-alpha-1-diphospho-ditrans,octacis-undecaprenol + GDP  (cytosol)
   Genes: prd:F7984_04750

32. tRNA-guanine:queuine tRNA-ribosyltransferase (rxn06485_c), EC 2.4.2.29
   Base Q + tRNA guanine <=> tRNA queuine + Guanine  (cytosol)
   Genes: pdn:HMPREF9137_1405 or psf:PSE_3210

33. Udp-N-Acetyl-D-Galactosamine:D-Glucuronyl-N-Acetyl-1,3-Beta-D-Galactosaminylproteoglycan Beta-1,4-N-Acetylgalactosaminyltransferase (rxn06741_c), EC 2.4.1.175
   D-Glucuronyl-N-acetyl-1,3-beta-D-galactosaminylproteoglycan + UDP-N-acetyl-D-galactosamine <=> N-Acetyl-beta-D-galactosaminyl-1,4-beta-D-glucuronyl-N-acetyl-1,3- beta-D-galactosaminylproteoglycan + UDP  (cytosol)
   Genes: this:HZT40_01845 or fbl:Fbal_0446 or ag:BAC00523

34. Cellobiose 2-epimerase (rxn15206_c), EC 5.1.3.11
   beta-Cellobiose <=> D-Glucosyl-D-mannose  (cytosol)
   Genes: pdn:HMPREF9137_1953

35. Purine-Nucleoside:Phosphate Ribosyltransferase (rxn01684_c), EC 2.4.2.1
   Purine + Ribose 1-phosphate => Nebularine + Phosphate  (cytosol)
   Genes: pdn:HMPREF9137_1194

36. NADH:(quinone-acceptor) oxidoreductase (rxn06429_c), EC 1.6.5.2
   Vitamin K + NADH + H+ <=> Reduced Vitamin K + NAD  (cytosol)
   Genes: bcz:BCE33L3128

37. Nicotinate Nucleotide Pyrophosphate Phosphoribosyltransferase Carboxylating (rxn31437_c)
   3 Quinolinate + H+ + 5 PRPP => 13 CO + 6 PPi + 3 Nicotinate ribonucleotide  (cytosol)
   Genes: pdn:HMPREF9137_0206

38. Melibiose Galactohydrolase (Glc-A) (rxn34775_c)
   H2O + Melibiose <=> Galactose + ALPHA-D-GLUCOSE  (cytosol)
   Genes: pdn:HMPREF9137_0438

39. 4-O-beta-D-mannopyranosyl-D-glucopyranose:phosphate alpha-D-mannosyltransferase (rxn16788_c), EC 2.4.1.281
   D-Mannose1-phosphate + ALPHA-D-GLUCOSE => (Glc)1 (Man)1 + Phosphate  (cytosol)
   Genes: pdn:HMPREF9137_1951 or stq:Spith_0081

40. 4-(phosphonooxy)threonine:NAD oxidoreductase (rxn11663_c), EC 1.1.1.262
   NAD + 4-(Phosphonooxy)-threonine => NADH + CO2 + 3-Amino-2-oxopropyl phosphate  (cytosol)
   Genes: rhj:HZY79_12550 or pdn:HMPREF9137_1510

41. precorrin-6Y C5,15-methyltransferase (decarboxylating) (rxn04051_c), EC 2.1.1.132
   Cobalt-precorrin 6B + 2 S-Adenosyl-L-methionine <=> Cobalt-precorrin 8 + CO2 + 2 S-Adenosyl-homocysteine + H+  (cytosol)
   Genes: mfe:Mefer_0878

42. [enzyme]-S-sulfanylcysteine:tRNA-uridine sulfurtransferase(ATP-hydrolysing) (rxn14132_c), EC 2.8.1.4
   tRNA uridine + C15812 + ATP <=> tRNA containing s2U + C15811 + PPi + AMP  (cytosol)
   Genes: btho:Btheta7330_03208

43. Histidinol dehydrogenase (rxn28381_c), EC 1.1.1.23
   H2O + 2 NAD + L-Histidinol <=> 2 NADH + 3 H+ + L-Histidine  (cytosol)
   Genes: tpi:TREPR_3204

44. UDP-N-acetyl-D-glucosamine:protein-O-beta-N-acetyl-D-glucosaminyl transferase (rxn16520_c), EC 2.4.1.255
   [Protein]-L-serine + UDP-N-acetylglucosamine <=> [Protein]-3-O-(N-acetyl-D-glucosaminyl)-L-serine + UDP  (cytosol)
   Genes: mana:MAMMFC1_02625

45. Dihydrolipoamide Dehydrogenase (rxn38078_c), EC 1.8.1.4
   Dihydrolipoamide + NAD <=> Lipoamide + NADH + H+  (cytosol)
   Genes: pdn:HMPREF9137_2189

46. 3-Methyl-2-Oxobutanoate:Lipoamide Oxidoreductase(Decarboxylating And Acceptor-2-Methylpropanoylating) (rxn30541_c), EC 1.2.4.4
   H+ + 3-Methyl-2-oxobutanoate + Lipoamide => S-(2-Methylpropionyl)-dihydrolipoamide + CO2  (cytosol)
   Genes: stq:Spith_2022

47. 2-oxoisovalerate dehydrogenase, putative / 3-methyl-2-oxobutanoate dehydrogenase, putative / branched-chain alpha-keto acid dehydrogenase E1 alpha subunit, putative (rxn31250_c), EC 1.2.4.4
   2-Oxo-3-methylvalerate + H+ + Lipoamide <=> S-(2-Methylbutanoyl)-dihydrolipoamide + CO2  (cytosol)
   Genes: stq:Spith_2022

48. Protein N6 Octanoyl Lysine Sulfur Sulfurtransferase (rxn31528_c)
   2 S + S-Adenosyl-L-methionine + Protein N6-(octanoyl)lysine <=> Protein N6-(lipoyl)lysine + L-Methionine + H+ + 5'-Deoxyadenosine  (cytosol)
   Genes: pdn:HMPREF9137_0254

49. 4-amino-2-methyl-5-phosphomethylpyrimidine synthetase (rxn10095_c)
   H2O + AIR => 2 Formate + 4 H+ + 4-Amino-5-phosphomethyl-2-methylpyrimidine  (cytosol)

50. glycerol-3-phosphate acyltransferase (C14:0) (rxn08547_c), EC 2.3.1.15
   Glycerol-3-phosphate + Myristoyl-ACP => 1-tetradecanoyl-sn-glycerol 3-phosphate + ACP  (cytosol)

51. Long-Chain-Fatty-Acid-[Acyl-Carrier-Protein] Ligase (16:0) (rxn34742_c), EC 6.2.1.20
   ATP + Palmitate + ACP => Palmitoyl-ACP + PPi + AMP + 2 H+  (cytosol)

52. 1-tetradecanoyl-sn-glycerol 3-phosphate O-acyltransferase (n-C14:0) (rxn08084_c), EC 2.3.1.51
   1-tetradecanoyl-sn-glycerol 3-phosphate + H+ + Myristoyl-ACP => 1,2-ditetradecanoyl-sn-glycerol 3-phosphate + ACP  (cytosol)

53. CDP-diacylglycerol synthetase (n-C14:0) (rxn08307_c), EC 2.7.7.41
   1,2-ditetradecanoyl-sn-glycerol 3-phosphate + CTP => CDP-1,2-ditetradecanoylglycerol + PPi + H+  (cytosol)

54. Phosphatidylglycerol synthase (n-C14:0) (rxn09109_c), EC 2.7.8.5
   Glycerol-3-phosphate + CDP-1,2-ditetradecanoylglycerol => CMP + Phosphatidylglycerophosphate ditetradecanoyl  (cytosol)

55. Lipid composition (lipid_rxn)
   0.005 Phosphatidylglycerophosphate ditetradecanoyl + 0.005 Phosphatidylglycerophosphate dihexadecanoyl + 0.005 Diglucosyl-1,2 dimyristoylglycerol + 0.005 Monoglucosyl-1,2 dimyristoylglycerol + 0.005 Phosphatidylglycerol dioctadecanoyl + 0.005 Diglucosyl-1,2 dipalmitoylglycerol + 0.005 Monoglucosyl-1,2 dipalmitoylglycerol => Lipid  (cytosol)

56. Phosphatidate phosphatase (n-C14:0) (rxn09063_c), EC 3.1.3.4
   H2O + 1,2-ditetradecanoyl-sn-glycerol 3-phosphate => 1,2-Diacyl-sn-glycerol ditetradecanoyl + Phosphate + H+  (cytosol)

57. myristoyl-UDP-glucosyltransferase (monoglucosyl) (rxn10281_c)
   UDP-glucose + 1,2-Diacyl-sn-glycerol ditetradecanoyl => UDP + Monoglucosyl-1,2 dimyristoylglycerol  (cytosol)

58. myristoyl-UDP-glucosyltransferase (diglucosyl) (rxn10272_c)
   UDP-glucose + Monoglucosyl-1,2 dimyristoylglycerol => UDP + Diglucosyl-1,2 dimyristoylglycerol  (cytosol)

59. FA_Synth (rxn30666_c)
   H2O + 7 ATP + 14 NADPH + 8 Acetyl-CoA + 6 H+ => 14 NADP + 7 ADP + 7 Phosphate + 8 CoA + Palmitate  (cytosol)

60. Sodium Pump (rxn18910_c), EC 3.6.3.9, 7.2.2.l
   H2O [extracellular] + 2 K+ [extracellular] + 3 Na+ [extracellular] + ATP [cytosol] => 2 K+ [cytosol] + 3 Na+ [cytosol] + ADP [cytosol] + Phosphate [cytosol] + H+ [cytosol]

61. Cofactor Pool (cofactor_rxn)
   0.005 Co2+ + 0.005 Mn2+ + 0.005 Ca2+ + 0.005 BIOT + 0.005 PAN + 0.005 Pyridoxol + 0.005 Folate + 0.005 Nicotinamide + 0.005 ABEE + 0.005 Riboflavin + 0.005 Thiamin + 0.005 Mg + 0.005 Na+ + 0.005 Fe2+ + 0.005 K+ + 0.005 Cl- + 0.005 Acetyl-CoA + 0.0005 CoA + 0.0005 FAD + 0.005 NAD + 0.005 NADH + 0.005 NADP + 0.005 NADPH + 0.005 ATP + 0.005 ADP + 0.5 Phosphate + 0.005 PPi + 0.005 GTP + 0.005 GDP => Cofactor Pool  (cytosol)

62. RNA transcription (rna_rxn)
   0.5 CTP + 0.5 UTP + 2 ATP + 0.5 GTP + H2O => RNA transcription + 2 ADP + 2 Phosphate + PPi  (cytosol)

63. fatty-acyl-CoA synthase (n-C18:0CoA) (rxn09427_c)
   2 NADPH + 3 H+ + Malonyl-CoA + Palmitoyl-CoA => strcoa + H2O + 2 NADP + CoA + CO2  (cytosol)

64. stearoyl-1-acylglycerol-3-phosphate O-acyltransferase (rxn10213_c), EC 2.3.1.51
   1-octadecanoyl-sn-glycerol 3-phosphate + H+ + strcoa => 1,2-dioctadecanoyl-sn-glycerol 3-phosphate + CoA  (cytosol)

65. CDP-diacylglycerol synthetase (n-C18:0) (rxn08311_c), EC 2.7.7.41
   CTP + 1,2-dioctadecanoyl-sn-glycerol 3-phosphate => PPi + H+ + CDP-1,2-dioctadecanoylglycerol  (cytosol)

66. Phosphatidylglycerol synthase (n-C18:0) (rxn09113_c), EC 2.7.8.5
   CDP-1,2-dioctadecanoylglycerol + Glycerol-3-phosphate => CMP + Phosphatidylglycerophosphate dioctadecanoyl  (cytosol)

67. phosphatidylglycerol phosphate phosphatase (n-C18:0) (rxn09106_c), EC 3.1.3.27
   Phosphatidylglycerophosphate dioctadecanoyl + H2O => Phosphatidylglycerol dioctadecanoyl + Phosphate + H+  (cytosol)

68. rxn47401_c
   GTP + H+ + dTMP => GDP + dTDP  (cytosol)

69. phosphoribosylaminoimidazole carboxylase (ATP-dependent) (rxn10053_c)
   H2O + ATP + CO2 + AIR => ADP + Phosphate + 2 H+ + 5'-Phosphoribosyl-4-carboxy-5-aminoimidazole  (cytosol)

70. DNA replication (dna_rxn)
   dATP + 0.5 dCTP + TTP + 0.5 dGTP + 4 ATP + H2O => DNA replication + 4 ADP + 4 Phosphate + PPi  (cytosol)

71. Glycerol-3-Phosphate: Acyl-Coa Acyltransferase (16:0) (rxn10202_c), EC 2.3.1.15
   H+ + Glycerol-3-phosphate + Palmitoyl-CoA => CoA + 1-hexadecanoyl-sn-glycerol 3-phosphate  (cytosol)

72. palmitoyl-1-acylglycerol-3-phosphate O-acyltransferase (rxn10211_c), EC 2.3.1.51
   1-hexadecanoyl-sn-glycerol 3-phosphate + Palmitoyl-CoA => CoA + 1,2-dihexadecanoyl-sn-glycerol 3-phosphate  (cytosol)

73. Phosphatidate phosphatase (n-C16:0) (rxn09065_c), EC 3.1.3.4
   1,2-dihexadecanoyl-sn-glycerol 3-phosphate + H2O => 1,2-Diacyl-sn-glycerol dihexadecanoyl + Phosphate + H+  (cytosol)

74. palmitoyl-UDP-glucosyltransferase (monoglucosyl) (rxn10280_c)
   UDP-glucose + 1,2-Diacyl-sn-glycerol dihexadecanoyl => UDP + Monoglucosyl-1,2 dipalmitoylglycerol  (cytosol)

75. palmitoyl-UDP-glucosyltransferase (diglucosyl) (rxn10271_c)
   Monoglucosyl-1,2 dipalmitoylglycerol + UDP-glucose => Diglucosyl-1,2 dipalmitoylglycerol + UDP  (cytosol)

76. CDP-diacylglycerol synthetase (n-C16:0) (rxn08309_c), EC 2.7.7.41
   CTP + 1,2-dihexadecanoyl-sn-glycerol 3-phosphate => CDP-1,2-dihexadecanoylglycerol + PPi + H+  (cytosol)

77. Phosphatidylglycerol synthase (n-C16:0) (rxn09111_c), EC 2.7.8.5
   Glycerol-3-phosphate + CDP-1,2-dihexadecanoylglycerol => CMP + Phosphatidylglycerophosphate dihexadecanoyl  (cytosol)

78. Hydrogen selenide:NADP+ oxidoreductase (rxn06418_c), EC 1.8.1.2
   3 H2O + 3 NADPH + Selenide => 3 NADP + 10 H+ + Selenite  (cytosol)

79. AMP,sulfite:(acceptor) oxidoreductase (rxn13994_c), EC 1.8.99.2
   2 Cytochrome c3+ + Selenite + AMP <=> 2 Cytochrome c2+ + Adenylylselenate  (cytosol)
   Genes: ruj:E5Z56_09525

80. Cytochrome C Oxidase (rxn33884_c), EC 1.7.2.1, 1.9.3.1
   O2 + 4 H+ + 4 Cytochrome c2+ <=> 2 H2O + 4 Cytochrome c3+  (cytosol)
   Genes: hhy:Halhy_4875

81. Thiosulfate:ferricytochrome-c oxidoreductase (rxn00023_c), EC 1.8.2.2
   2 H2S2O3 + 2 Cytochrome c3+ => Tetrathionate + 2 H+ + 2 Cytochrome c2+  (cytosol)

82. ATP:adenylylsulfate 3'-phosphotransferase (rxn03372_c), EC 2.7.1.25
   ATP + Adenylylselenate <=> 3'-Phosphoadenylylselenate + ADP + H+  (cytosol)
   Genes: nde:NIDE0411 or sno:Snov_3279 or aar:Acear_2132 or fer:FNB15_04195 or bra:BRADO1063